Transport, periplasmatic in Salmonella enterica subsp enterica serovar Enteritidis str PT23 (part 1 of 2)
Subsystem of AGORA2 Salmonella enterica subsp enterica serovar Enteritidis str PT23, a genome-scale metabolic model of Salmonella enterica subsp enterica serovar Enteritidis str PT23, version 2.01. It holds 417 reactions.

reaction | equation | compartment | EC | gene rule | PMID
12PPD_Stex: (S)-propane-1,2-diol diffusion extracellular to periplasm | (S)-propane-1,2-diol [extracellular space] ⇌ (S)-propane-1,2-diol [periplasm] | several | - | - | -
12PPDtpp: S-Propane-1,2-diol facilitated transport, periplasmatic | (S)-propane-1,2-diol [periplasm] ⇌ (S)-propane-1,2-diol [cytosol] | several | - | - | -
15DAPtex: 1,5-Diaminopentane diffusion extracellular to periplasm | 1,5-Diaminopentane [extracellular space] ⇌ 1,5-Diaminopentane [periplasm] | several | - | - | -
CADVtpp: Lysine/Cadaverine antiporter, periplasmatic | 1,5-Diaminopentane [cytosol] + H+ [periplasm] + L-lysine [periplasm] ⇌ 1,5-Diaminopentane [periplasm] + H+ [cytosol] + L-lysine [cytosol] | several | - | - | -
LYSt2rpp: L-lysine reversible transport via proton symport, periplasmatic | H+ [periplasm] + L-lysine [periplasm] ⇌ H+ [cytosol] + L-lysine [cytosol] | several | - | - | -
LYSt3pp: L-lysine transport out via proton antiport (cytoplasm to extracellular), periplasmatic | H+ [periplasm] + L-lysine [cytosol] → H+ [cytosol] + L-lysine [periplasm] | several | - | - | -
LYS_Ltex: L-lysine diffusion extracellular to periplasm | L-lysine [extracellular space] ⇌ L-lysine [periplasm] | several | - | - | -
15DAPtpp: 1,5-Diaminopentane (cadaverine) export, periplasmatic | 1,5-Diaminopentane [cytosol] → 1,5-Diaminopentane [periplasm] | several | - | - | -
2DDGLCNtex: 2-Dehydro-3-deoxy-D-gluconate diffusion extracellular to periplasm | 2-Dehydro-3-deoxy-D-gluconate [extracellular space] ⇌ 2-Dehydro-3-deoxy-D-gluconate [periplasm] | several | - | - | -
DDGLCNt2rpp: 2-dehydro-3-deoxy-D-gluconate transport via proton symport, reversible, periplasmatic | 2-Dehydro-3-deoxy-D-gluconate [periplasm] + H+ [periplasm] ⇌ 2-Dehydro-3-deoxy-D-gluconate [cytosol] + H+ [cytosol] | several | - | - | -
2DMMQ8tex: 2-Demethylmenaquinone 8 diffusion extracellular to periplasm | 2-Demethylmenaquinone 8 [extracellular space] ⇌ 2-Demethylmenaquinone 8 [periplasm] | several | - | - | -
2DMMQ8abcpp: 2-Demethylmenaquinone 8 uptake via ABC transporter, periplasmatic | 2-Demethylmenaquinone 8 [periplasm] + ATP [cytosol] + H2O [cytosol] → 2-Demethylmenaquinone 8 [cytosol] + ADP [cytosol] + H+ [cytosol] + phosphate [cytosol] | several | - | - | -
34DHPHAtex: (3,4-dihydroxyphenyl)acetate diffusion extracellular to periplasm | (3,4-dihydroxyphenyl)acetate [extracellular space] ⇌ (3,4-dihydroxyphenyl)acetate [periplasm] | several | - | - | -
34DHPHAt2rpp: (3,4-dihydroxyphenyl)acetate transport in via proton symport reversible, periplasmatic | (3,4-dihydroxyphenyl)acetate [periplasm] + H+ [periplasm] ⇌ (3,4-dihydroxyphenyl)acetate [cytosol] + H+ [cytosol] | several | - | - | -
34DHPHEtex: L-dopa diffusion extracellular to periplasm | L-dopa [extracellular space] ⇌ L-dopa [periplasm] | several | - | - | -
DOPA34DHPHEtpp: L-Dopa/Dopamine antiport, periplasmatic | L-dopa [periplasm] + Dopamine [cytosol] ⇌ L-dopa [cytosol] + Dopamine [periplasm] | several | - | - | -
DOPAtex: Dopamine diffusion extracellular to periplasm | Dopamine [extracellular space] ⇌ Dopamine [periplasm] | several | - | - | -
3HPHACtex: 3-Hydroxyphenylacetate diffusion extracellular to periplasm | 3-Hydroxyphenylacetate [extracellular space] ⇌ 3-Hydroxyphenylacetate [periplasm] | several | - | - | -
33HPHACt2rpp: 3-Hydroxyphenylacetate transport in via proton symport reversible, periplasmatic | 3-Hydroxyphenylacetate [periplasm] + H+ [periplasm] ⇌ 3-Hydroxyphenylacetate [cytosol] + H+ [cytosol] | several | - | - | -
4ABUTtex: 4-Aminobutanoate diffusion extracellular to periplasm | 4-Aminobutanoate [extracellular space] ⇌ 4-Aminobutanoate [periplasm] | several | - | - | -
ABUTt2rpp: Transport of 4-Aminobutyrate  via Proton Symport, Reversible, periplasmatic | 4-Aminobutanoate [periplasm] + H+ [periplasm] ⇌ 4-Aminobutanoate [cytosol] + H+ [cytosol] | several | - | - | -
4HOXPACDtex: (4-hydroxyphenyl)acetaldehyde diffusion extracellular to periplasm | (4-hydroxyphenyl)acetaldehyde [extracellular space] ⇌ (4-hydroxyphenyl)acetaldehyde [periplasm] | several | - | - | -
4HOXPACDt2rpp: (4-hydroxyphenyl)acetaldehyde transport in via proton symport reversible, periplasmatic | (4-hydroxyphenyl)acetaldehyde [periplasm] + H+ [periplasm] ⇌ (4-hydroxyphenyl)acetaldehyde [cytosol] + H+ [cytosol] | several | - | - | -
5ASAtex: 5-aminosalicylic acid (Mesalamine) diffusion extracellular to periplasm | 5-Aminosalicylic Acid (Mesalamine) [extracellular space] ⇌ 5-Aminosalicylic Acid (Mesalamine) [periplasm] | several | - | - | -
5ASAppp: 5-aminosalicylic acid permease, periplasmatic | 5-Aminosalicylic Acid (Mesalamine) [periplasm] ⇌ 5-Aminosalicylic Acid (Mesalamine) [cytosol] | several | - | - | -
5FURAtex: 5-Fluorouracil diffusion extracellular to periplasm | 5-Fluorouracil [extracellular space] ⇌ 5-Fluorouracil [periplasm] | several | - | - | -
5FURAtpp: 5-Fluorouracil transport via Faciliated Diffusion, periplasmatic | 5-Fluorouracil [periplasm] ⇌ 5-Fluorouracil [cytosol] | several | - | - | -
7A_CZPtex: 7-Aminoclonazepam diffusion extracellular to periplasm | 7-Aminoclonazepam [extracellular space] ⇌ 7-Aminoclonazepam [periplasm] | several | - | - | -
AC5ASAppp: N-Acetyl-5-Aminosalicylic Acid permease, periplasmatic | N-Acetyl-5-Aminosalicylic Acid [cytosol] ⇌ N-Acetyl-5-Aminosalicylic Acid [periplasm] | several | - | - | -
AC5ASAtex: N-Acetyl-5-Aminosalicylic Acid diffusion extracellular to periplasm | N-Acetyl-5-Aminosalicylic Acid [extracellular space] ⇌ N-Acetyl-5-Aminosalicylic Acid [periplasm] | several | - | - | -
ACALDtex: acetaldehyde diffusion extracellular to periplasm | Acetaldehyde [extracellular space] ⇌ Acetaldehyde [periplasm] | several | - | - | -
ACALDtpp: Acetaldehyde Reversible Transport, periplasmatic | Acetaldehyde [periplasm] ⇌ Acetaldehyde [cytosol] | several | - | - | -
ACGAMtex: N-acetyl-D-glucosamine diffusion extracellular to periplasm | N-acetyl-D-glucosamine [extracellular space] ⇌ N-acetyl-D-glucosamine [periplasm] | several | - | - | -
ACGAMt2pp: N-acetylglucosamine transport via proton symport irreversible, periplasmatic | N-acetyl-D-glucosamine [periplasm] + H+ [periplasm] → N-acetyl-D-glucosamine [cytosol] + H+ [cytosol] | several | - | - | -
ACGAptspp: N-Acetyl-D-glucosamine transport via PEP:Pyr PTS, periplasmatic | N-acetyl-D-glucosamine [periplasm] + Phosphoenolpyruvate [cytosol] → N-acetyl-D-glucosamine 6-phosphate(2-) [cytosol] + Pyruvate [cytosol] | several | - | - | -
PYRt2rpp: Transport of Pyruvate Reversible via Proton Symport, periplasmatic | H+ [periplasm] + Pyruvate [periplasm] ⇌ H+ [cytosol] + Pyruvate [cytosol] | several | - | - | -
ACISNZDppp: N-Acetylisoniazid permease, periplasmatic | N-Acetylisoniazid [cytosol] ⇌ N-Acetylisoniazid [periplasm] | several | - | - | -
ACISNZDtex: N-Acetylisoniazid diffusion extracellular to periplasm | N-Acetylisoniazid [extracellular space] ⇌ N-Acetylisoniazid [periplasm] | several | - | - | -
ACNAMtex: N-acetylneuraminate diffusion extracellular to periplasm | N-acetylneuraminate [extracellular space] ⇌ N-acetylneuraminate [periplasm] | several | - | - | -
ACNAMabcpp: N-acetylneuraminic acid uptake via ABC transporter, periplasmatic | N-acetylneuraminate [periplasm] + ATP [cytosol] + H2O [cytosol] → N-acetylneuraminate [cytosol] + ADP [cytosol] + H+ [cytosol] + phosphate [cytosol] | several | - | - | -
ACtex: acetate diffusion extracellular to periplasm | Acetate [extracellular space] ⇌ Acetate [periplasm] | several | - | - | -
ACtrpp: acetate transporter, periplasmatic | Acetate [periplasm] ⇌ Acetate [cytosol] | several | - | - | -
ADEtex: Adenine diffusion extracellular to periplasm | Adenine [extracellular space] ⇌ Adenine [periplasm] | several | - | - | -
ADOCBLtex: Adenosylcobalamin diffusion extracellular to periplasm | Adenosylcobalamin [extracellular space] ⇌ Adenosylcobalamin [periplasm] | several | - | - | -
ADOCBLabcpp: Adenosylcobalamin transport via ABC system, periplasmatic | Adenosylcobalamin [periplasm] + ATP [cytosol] + H2O [cytosol] → Adenosylcobalamin [cytosol] + ADP [cytosol] + H+ [cytosol] + phosphate [cytosol] | several | - | - | -
CBLTDepp: Release of B12 by SIMPle Diffusion, periplasmatic | Adenosylcobalamin [cytosol] → Adenosylcobalamin [periplasm] | several | - | - | -
AKGtex: 2-Oxoglutarate diffusion extracellular to periplasm | 2-Oxoglutarate [extracellular space] ⇌ 2-Oxoglutarate [periplasm] | several | - | - | -
AKGt2rpp: 2-oxoglutarate reversible transport via symport, periplasmatic | 2-Oxoglutarate [periplasm] + H+ [periplasm] ⇌ 2-Oxoglutarate [cytosol] + H+ [cytosol] | several | - | - | -
ALAASPtex: L-alanyl-L-aspartate diffusion extracellular to periplasm | L-alanyl-L-aspartate [extracellular space] ⇌ L-alanyl-L-aspartate [periplasm] | several | - | - | -
ALAASPabcpp: L-alanyl-L-aspartate transport via ABC system, periplasmatic | L-alanyl-L-aspartate [periplasm] + ATP [cytosol] + H2O [cytosol] → ADP [cytosol] + L-alanyl-L-aspartate [cytosol] + H+ [cytosol] + phosphate [cytosol] | several | - | - | -
ALAGLNtex: L-alanyl-L-glutamine diffusion extracellular to periplasm | L-alanyl-L-glutamine [extracellular space] ⇌ L-alanyl-L-glutamine [periplasm] | several | - | - | -
ALAGLNabcpp: L-alanyl-L-glutamine transport via ABC system, periplasmatic | L-alanyl-L-glutamine [periplasm] + ATP [cytosol] + H2O [cytosol] → ADP [cytosol] + L-alanyl-L-glutamine [cytosol] + H+ [cytosol] + phosphate [cytosol] | several | - | - | -
ALAGLUtex: L-alanyl-L-glutamate diffusion extracellular to periplasm | L-alanyl-L-glutamate [extracellular space] ⇌ L-alanyl-L-glutamate [periplasm] | several | - | - | -
ALAGLUabcpp: L-alanyl-L-glutamate transport via ABC system, periplasmatic | L-alanyl-L-glutamate [periplasm] + ATP [cytosol] + H2O [cytosol] → ADP [cytosol] + L-alanyl-L-glutamate [cytosol] + H+ [cytosol] + phosphate [cytosol] | several | - | - | -
ALAGLYtex: L-alanylglycine diffusion extracellular to periplasm | L-alanylglycine [extracellular space] ⇌ L-alanylglycine [periplasm] | several | - | - | -
ALAGLYabcpp: L-alanylglycine transport via ABC system, periplasmatic | L-alanylglycine [periplasm] + ATP [cytosol] + H2O [cytosol] → ADP [cytosol] + L-alanylglycine [cytosol] + H+ [cytosol] + phosphate [cytosol] | several | - | - | -
ALAHIStex: L-alanyl-L-histidine diffusion extracellular to periplasm | L-alanyl-L-histidine [extracellular space] ⇌ L-alanyl-L-histidine [periplasm] | several | - | - | -
ALAHISabcpp: L-alanyl-L-histidine transport via ABC system, periplasmatic | L-alanyl-L-histidine [periplasm] + ATP [cytosol] + H2O [cytosol] → ADP [cytosol] + L-alanyl-L-histidine [cytosol] + H+ [cytosol] + phosphate [cytosol] | several | - | - | -
ALALEUtex: L-alanyl-L-leucine diffusion extracellular to periplasm | L-alanyl-L-leucine [extracellular space] ⇌ L-alanyl-L-leucine [periplasm] | several | - | - | -
ALALEUabcpp: L-alanyl-L-leucine transport via ABC system, periplasmatic | L-alanyl-L-leucine [periplasm] + ATP [cytosol] + H2O [cytosol] → ADP [cytosol] + L-alanyl-L-leucine [cytosol] + H+ [cytosol] + phosphate [cytosol] | several | - | - | -
ALATHRtex: L-alanyl-L-threonine diffusion extracellular to periplasm | L-alanyl-L-threonine [extracellular space] ⇌ L-alanyl-L-threonine [periplasm] | several | - | - | -
ALATHRabcpp: L-alanyl-L-threonine transport via ABC system, periplasmatic | L-alanyl-L-threonine [periplasm] + ATP [cytosol] + H2O [cytosol] → ADP [cytosol] + L-alanyl-L-threonine [cytosol] + H+ [cytosol] + phosphate [cytosol] | several | - | - | -
ALA_Dtex: D-alanine diffusion extracellular to periplasm | D-alanine [extracellular space] ⇌ D-alanine [periplasm] | several | - | - | -
DALAt2rpp: D-Alanine Transport via Proton Symport, periplasmatic | D-alanine [periplasm] + H+ [periplasm] ⇌ D-alanine [cytosol] + H+ [cytosol] | several | - | - | -
ALA_Ltex: L-alanine diffusion extracellular to periplasm | L-alanine [extracellular space] ⇌ L-alanine [periplasm] | several | - | - | -
ALAPAT4tepp: Transport of Alanine via Pat4, periplasmatic | L-alanine [periplasm] ⇌ L-alanine [cytosol] | several | - | - | -
ALAt2pp: L-alanine transport in via proton symport, periplasmatic | L-alanine [periplasm] + H+ [periplasm] → L-alanine [cytosol] + H+ [cytosol] | several | - | - | -
ALLTNtex: Allantoin diffusion extracellular to periplasm | Allantoin [extracellular space] ⇌ Allantoin [periplasm] | several | - | - | -
ALLTNt2rpp: Allatoin transport in via proton symport, periplasmatic | Allantoin [periplasm] + H+ [periplasm] ⇌ Allantoin [cytosol] + H+ [cytosol] | several | - | - | -
ANZPtex: 7-Amino Nitrozepam diffusion extracellular to periplasm | 7-Amino Nitrozepam [extracellular space] ⇌ 7-Amino Nitrozepam [periplasm] | several | - | - | -
ARABTTRtex: Arabinotriose diffusion extracellular to periplasm | Arabinotriose [extracellular space] ⇌ Arabinotriose [periplasm] | several | - | - | -
ARAB_Dtex: D-Arabinose diffusion extracellular to periplasm | D-Arabinose [extracellular space] ⇌ D-Arabinose [periplasm] | several | - | - | -
ARABDt2pp: D-Arabinose transport via proton symport, periplasmatic | D-Arabinose [periplasm] + H+ [periplasm] ⇌ D-Arabinose [cytosol] + H+ [cytosol] | several | - | - | -
ARAB_Ltex: L-arabinose diffusion extracellular to periplasm | L-arabinose [extracellular space] ⇌ L-arabinose [periplasm] | several | - | - | -
ARBabcpp: L-arabinose transport via ABC system, periplasmatic | L-arabinose [periplasm] + ATP [cytosol] + H2O [cytosol] → ADP [cytosol] + L-arabinose [cytosol] + H+ [cytosol] + phosphate [cytosol] | several | 3.6.3.17 | - | -
ARBTtex: Arbutin diffusion extracellular to periplasm | Arbutin [extracellular space] ⇌ Arbutin [periplasm] | several | - | - | -
ARBTptspp: arbutin transport via PEP:Pyr PTS, periplasmatic | Arbutin [periplasm] + Phosphoenolpyruvate [cytosol] → Arbutin 6-phosphate [cytosol] + Pyruvate [cytosol] | several | - | - | -
ARG_Ltex: L-arginine diffusion extracellular to periplasm | L-arginine [extracellular space] ⇌ L-arginine [periplasm] | several | - | - | -
r1667pp: Y+Lat2 Utilized Transport, periplasmatic | L-arginine [periplasm] + Ornithine [cytosol] ⇌ L-arginine [cytosol] + Ornithine [periplasm] | several | - | - | -
ORNabcpp: ornithine transport via ABC system, periplasmatic | ATP [cytosol] + H2O [cytosol] + Ornithine [periplasm] → ADP [cytosol] + H+ [cytosol] + Ornithine [cytosol] + phosphate [cytosol] | several | 3.6.3.21 | - | -
ORNt2rpp: orntithine reversible transport in via proton symport, periplasmatic | H+ [periplasm] + Ornithine [periplasm] ⇌ H+ [cytosol] + Ornithine [cytosol] | several | - | - | -
PTRCORNt7pp: putrescine/ornithine antiporter, periplasmatic | Ornithine [cytosol] + Putrescine [periplasm] ⇌ Ornithine [periplasm] + Putrescine [cytosol] | several | - | - | -
ORNtex: Ornithine diffusion extracellular to periplasm | Ornithine [extracellular space] ⇌ Ornithine [periplasm] | several | - | - | -
ASP_Ltex: L-aspartate diffusion extracellular to periplasm | L-aspartate [extracellular space] ⇌ L-aspartate [periplasm] | several | - | - | -
ASPabcpp: L-aspartate transport via ABC system, periplasmatic | L-aspartate [periplasm] + ATP [cytosol] + H2O [cytosol] → ADP [cytosol] + L-aspartate [cytosol] + H+ [cytosol] + phosphate [cytosol] | several | 3.6.3.21 | - | -
ASPt2_2ipp: Aspartate transport via proton symport (2 H) irreversible, periplasmatic | L-aspartate [periplasm] + 2 H+ [periplasm] → L-aspartate [cytosol] + 2 H+ [cytosol] | several | - | - | -
ASPt2_3pp: L-asparate transport via proton symport (3 H), periplasmatic | L-aspartate [periplasm] + 3 H+ [periplasm] → L-aspartate [cytosol] + 3 H+ [cytosol] | several | - | - | -
BHBtex: (R)-3-hydroxybutyrate diffusion extracellular to periplasm | (R)-3-hydroxybutyrate [extracellular space] ⇌ (R)-3-hydroxybutyrate [periplasm] | several | - | - | -
BHBtppp: Transport of (R)-3-hydroxybutanoate [extraorganism-cytosol](passive), periplasmatic | (R)-3-hydroxybutyrate [periplasm] ⇌ (R)-3-hydroxybutyrate [cytosol] | several | - | - | -
BZAMt2rpp: Benzamide transport via proton symport, periplasm | Benzamide [periplasm] + H+ [periplasm] ⇌ Benzamide [cytosol] + H+ [cytosol] | several | - | - | -
BZtepp: beta-glucuronidase reaction product export Benzoate, periplasmatic | benzoate [cytosol] → benzoate [periplasm] | several | - | - | -
BZtex: benzoate diffusion extracellular to periplasm | benzoate [extracellular space] ⇌ benzoate [periplasm] | several | - | - | -
C02528tex: chenodeoxycholate diffusion extracellular to periplasm | chenodeoxycholate [extracellular space] ⇌ chenodeoxycholate [periplasm] | several | - | - | -
CA2tex: calcium(2+) diffusion extracellular to periplasm | calcium(2+) [extracellular space] ⇌ calcium(2+) [periplasm] | several | 3.6.3.8 | - | -
CAt4ipp: Calcium transport via proton antiport, irreversible, periplasmatic | calcium(2+) [periplasm] + H+ [cytosol] → calcium(2+) [cytosol] + H+ [periplasm] | several | - | - | -
CBL1tex: Cob(I)alamin diffusion extracellular to periplasm | Cob(I)alamin [extracellular space] ⇌ Cob(I)alamin [periplasm] | several | - | - | -
CBL1abcpp: Cob(1)alamin transport via ABC system, periplasmatic | ATP [cytosol] + Cob(I)alamin [periplasm] + H2O [cytosol] → ADP [cytosol] + Cob(I)alamin [cytosol] + H+ [cytosol] + phosphate [cytosol] | several | 3.6.3.33 | - | -
CBl1tepp: Cobalamin secretion, periplasmatic | Cob(I)alamin [cytosol] → Cob(I)alamin [periplasm] | several | - | - | -
CBL2tex: Cob(II)alamin diffusion extracellular to periplasm | Cob(II)alamin [extracellular space] ⇌ Cob(II)alamin [periplasm] | several | - | - | -
CBL2abcpp: Cob(II)alamin transport via ABC system, periplasmatic | ATP [cytosol] + Cob(II)alamin [periplasm] + H2O [cytosol] → ADP [cytosol] + Cob(II)alamin [cytosol] + H+ [cytosol] + phosphate [cytosol] | several | - | - | -
CD2abc1pp: cadmium transport out via ABC system, periplasmatic | ATP [cytosol] + Cadmium [cytosol] + H2O [cytosol] → ADP [cytosol] + Cadmium [periplasm] + H+ [cytosol] + phosphate [cytosol] | several | - | - | -
CD2tex: Cadmium diffusion extracellular to periplasm | Cadmium [extracellular space] ⇌ Cadmium [periplasm] | several | - | - | -
CGLYtex: L-cysteinylglycine diffusion extracellular to periplasm | L-cysteinylglycine [extracellular space] ⇌ L-cysteinylglycine [periplasm] | several | - | - | -
CGLYabcpp: L-cysteinylglycine transport via ABC system, periplasmatic | ATP [cytosol] + L-cysteinylglycine [periplasm] + H2O [cytosol] → ADP [cytosol] + L-cysteinylglycine [cytosol] + H+ [cytosol] + phosphate [cytosol] | several | - | - | -
CHLPHNCLtex: Chloramphenicol diffusion extracellular to periplasm | Chloramphenicol [extracellular space] ⇌ Chloramphenicol [periplasm] | several | - | - | -
CHOLATEtex: Cholate diffusion extracellular to periplasm | Cholate [extracellular space] ⇌ Cholate [periplasm] | several | - | - | -
CITtex: Citrate diffusion extracellular to periplasm | Citrate [extracellular space] ⇌ Citrate [periplasm] | several | - | - | -
CITt2pp: citrate transport in via proton symport, periplasmatic | Citrate [periplasm] + H+ [periplasm] → Citrate [cytosol] + H+ [cytosol] | several | - | - | -
CITt7pp: Citrate transport via succinate antiport, periplasmatic | Citrate [periplasm] + Succinate [cytosol] ⇌ Citrate [cytosol] + Succinate [periplasm] | several | - | - | -
SUCCt2_2pp: succinate transport via proton symport (2 H), periplasmatic | 2 H+ [periplasm] + Succinate [periplasm] → 2 H+ [cytosol] + Succinate [cytosol] | several | - | - | -
SUCCtpp: Succinate transport via diffusion, periplasmatic | Succinate [cytosol] ⇌ Succinate [periplasm] | several | - | - | -
SUCCt2_3pp: Succintate transport via proton symport (3 H), periplasmatic | 3 H+ [periplasm] + Succinate [periplasm] → 3 H+ [cytosol] + Succinate [cytosol] | several | - | - | -
SUCCtex: Succinate diffusion extracellular to periplasm | Succinate [extracellular space] ⇌ Succinate [periplasm] | several | - | - | -
CLtex: Chloride diffusion extracellular to periplasm | Chloride [extracellular space] ⇌ Chloride [periplasm] | several | - | - | -
r2137pp: Major Facilitator(MFS) TCDB:2.A.1.14.6, periplasmatic | Chloride [periplasm] ⇌ Chloride [cytosol] | several | - | - | -
CO2tex: carbon dioxide diffusion extracellular to periplasm | CO2 [extracellular space] ⇌ CO2 [periplasm] | several | - | - | -
CO2tpp: CO2 Transporter via Diffusion, periplasmatic | CO2 [periplasm] ⇌ CO2 [cytosol] | several | - | - | -
COBALT2tex: Co2+ diffusion extracellular to periplasm | Co2+ [extracellular space] ⇌ Co2+ [periplasm] | several | - | - | -
COBALTt5pp: cobalt transport in/out via permease (no H+), periplasmatic | Co2+ [cytosol] ⇌ Co2+ [periplasm] | several | - | - | -
CRNtex: L-Carnitine diffusion extracellular to periplasm | L-Carnitine [extracellular space] ⇌ L-Carnitine [periplasm] | several | - | - | -
CRNt7pp: Carnitine/butyrobetaine antiporter, periplasmatic | L-Carnitine [periplasm] + gamma-butyrobetaine [cytosol] ⇌ L-Carnitine [cytosol] + gamma-butyrobetaine [periplasm] | several | - | - | -
GBBTNtex: gamma-butyrobetaine diffusion extracellular to periplasm | gamma-butyrobetaine [extracellular space] ⇌ gamma-butyrobetaine [periplasm] | several | - | - | -
CSNtex: cytosine diffusion extracellular to periplasm | cytosine [extracellular space] ⇌ cytosine [periplasm] | several | - | - | -
CSNt2pp: cytosine transport in via proton symport, periplasmatic | cytosine [periplasm] + H+ [periplasm] → cytosine [cytosol] + H+ [cytosol] | several | - | - | -
CTBTtex: crotonobetaine diffusion extracellular to periplasm | crotonobetaine [extracellular space] ⇌ crotonobetaine [periplasm] | several | - | - | -
CTBTtpp: Crotonobetaine transport, periplasmatic | crotonobetaine [cytosol] → crotonobetaine [periplasm] | several | - | - | -
CU2tex: Cu2+ diffusion extracellular to periplasm | Cu2+ [extracellular space] ⇌ Cu2+ [periplasm] | several | - | - | -
Cuabcpp: Copper transport via ABC system, periplasmatic | ATP [cytosol] + Cu2+ [periplasm] + H2O [cytosol] → ADP [cytosol] + Cu2+ [cytosol] + H+ [cytosol] + phosphate [cytosol] | several | - | - | -
Cut1pp: Copper export via ATPase, periplasmatic | ATP [cytosol] + Cu2+ [cytosol] + H2O [cytosol] → ADP [cytosol] + Cu2+ [periplasm] + H+ [cytosol] + phosphate [cytosol] | several | - | - | -
CYS_Ltex: L-cysteine diffusion extracellular to periplasm | L-cysteine [extracellular space] ⇌ L-cysteine [periplasm] | several | - | - | -
CYSt2rpp: L-cysteine reversible transport via proton symport, periplasmatic | L-cysteine [periplasm] + H+ [periplasm] ⇌ L-cysteine [cytosol] + H+ [cytosol] | several | - | - | -
CZPtex: Clonazepam diffusion extracellular to periplasm | Clonazepam [extracellular space] ⇌ Clonazepam [periplasm] | several | - | - | -
DCHACtex: deoxycholic acid diffusion extracellular to periplasm | deoxycholic acid [extracellular space] ⇌ deoxycholic acid [periplasm] | several | - | - | -
DFDCYTDtex: Gemcitabine diffusion extracellular to periplasm | Gemcitabine [extracellular space] ⇌ Gemcitabine [periplasm] | several | - | - | -
DFDCYTDDepp: Cytidine Deaminase (Gemcitabine), periplasmatic | Gemcitabine + H2O + H+ → 2,2-Difluorodeoxyuridine + Ammonium | periplasm | - | - | -
DFDURItex: 2,2-Difluorodeoxyuridine diffusion extracellular to periplasm | 2,2-Difluorodeoxyuridine [extracellular space] ⇌ 2,2-Difluorodeoxyuridine [periplasm] | several | - | - | -
DGCHOLtex: glycochenodeoxycholate diffusion extracellular to periplasm | glycochenodeoxycholate [extracellular space] ⇌ glycochenodeoxycholate [periplasm] | several | - | - | -
DMSOtex: Dimethyl sulfoxide diffusion extracellular to periplasm | Dimethyl sulfoxide [extracellular space] ⇌ Dimethyl sulfoxide [periplasm] | several | - | - | -
DMStex: Dimethyl sulfide diffusion extracellular to periplasm | Dimethyl sulfide [extracellular space] ⇌ Dimethyl sulfide [periplasm] | several | - | - | -
DRIBtex: 2-deoxy-D-ribose diffusion extracellular to periplasm | 2-deoxy-D-ribose [extracellular space] ⇌ 2-deoxy-D-ribose [periplasm] | several | - | - | -
DRIBabcpp: Deoxyribose transport via ABC system, periplasmatic | ATP [cytosol] + 2-deoxy-D-ribose [periplasm] + H2O [cytosol] → ADP [cytosol] + 2-deoxy-D-ribose [cytosol] + H+ [cytosol] + phosphate [cytosol] | several | - | - | -
ETHAtex: etha[c] diffusion extracellular to periplasm | Ethanolamine [extracellular space] ⇌ Ethanolamine [periplasm] | several | - | - | -
ETHAt2pp: Ethanolamine transport in via proton symport, periplasmatic | Ethanolamine [periplasm] + H+ [periplasm] → Ethanolamine [cytosol] + H+ [cytosol] | several | - | - | -
ETOHtex: ethanol diffusion extracellular to periplasm | Ethanol [extracellular space] ⇌ Ethanol [periplasm] | several | - | - | -
ETOHt2rpp: ethanol reversible transport via proton symport, periplasmatic | Ethanol [periplasm] + H+ [periplasm] ⇌ Ethanol [cytosol] + H+ [cytosol] | several | - | - | -
FCSNtex: 5-Fluorocytosine diffusion extracellular to periplasm | 5-Fluorocytosine [extracellular space] ⇌ 5-Fluorocytosine [periplasm] | several | - | - | -
FCSNtpp: 5-fluorocytosine transport via Faciliated Diffusion, periplasmatic | 5-Fluorocytosine [periplasm] ⇌ 5-Fluorocytosine [cytosol] | several | - | - | -
FE2tex: Fe2+ diffusion extracellular to periplasm | Fe2+ [extracellular space] ⇌ Fe2+ [periplasm] | several | - | - | -
FE2abcpp: iron (II) transport via ABC system, periplasmatic | ATP [cytosol] + Fe2+ [periplasm] + H2O [cytosol] → ADP [cytosol] + Fe2+ [cytosol] + H+ [cytosol] + phosphate [cytosol] | several | - | - | -
FE3tex: Fe3+ diffusion extracellular to periplasm | Fe3+ [extracellular space] ⇌ Fe3+ [periplasm] | several | - | - | -
FE3abcpp: iron (III) transport via ABC system, periplasmatic | ATP [cytosol] + Fe3+ [periplasm] + H2O [cytosol] → ADP [cytosol] + Fe3+ [cytosol] + H+ [cytosol] + phosphate [cytosol] | several | 3.6.3.30 | - | -
FECRMtex: Ferrichrome diffusion extracellular to periplasm | Ferrichrome [extracellular space] ⇌ Ferrichrome [periplasm] | several | - | - | -
FECRMabcpp: Ferrichrome transport via ABC module, periplasmatic | ATP [cytosol] + Ferrichrome [periplasm] + H2O [cytosol] → ADP [cytosol] + Ferrichrome [cytosol] + H+ [cytosol] + phosphate [cytosol] | several | 3.6.3.34 | - | -
FORtex: Formate diffusion extracellular to periplasm | Formate [extracellular space] ⇌ Formate [periplasm] | several | - | - | -
FORt2rpp: formate transport in via proton symport, periplasmatic | Formate [periplasm] + H+ [periplasm] ⇌ Formate [cytosol] + H+ [cytosol] | several | - | - | -
FRUtex: D-Fructose diffusion extracellular to periplasm | D-Fructose [extracellular space] ⇌ D-Fructose [periplasm] | several | - | - | -
FRUptspp: D-fructose transport via PEP:Pyr PTS, periplasmatic | D-Fructose [periplasm] + Phosphoenolpyruvate [cytosol] → D-Fructose 1-phosphate [cytosol] + Pyruvate [cytosol] | several | - | - | -
FUC1P_Ltex: L-Fucose 1-phosphate diffusion extracellular to periplasm | L-Fucose 1-phosphate [extracellular space] ⇌ L-Fucose 1-phosphate [periplasm] | several | - | - | -
F1PPtpp: Fucose 1-phosphate transport via phosphate antiport, periplasmatic | L-Fucose 1-phosphate [periplasm] + 2 phosphate [cytosol] ⇌ L-Fucose 1-phosphate [cytosol] + 2 phosphate [periplasm] | several | - | - | -
FUC_Ltex: L-fucose diffusion extracellular to periplasm | L-fucose [extracellular space] ⇌ L-fucose [periplasm] | several | - | - | -
FUCt2_1pp: L-fucose transport via proton symport (2 per proton), periplasmatic | 2 L-fucose [periplasm] + H+ [periplasm] ⇌ 2 L-fucose [cytosol] + H+ [cytosol] | several | - | - | -
FUMtex: Fumarate diffusion extracellular to periplasm | Fumarate [extracellular space] ⇌ Fumarate [periplasm] | several | - | - | -
FUMt2_2pp: Fumarate transport via proton symport (2 H), periplasmatic | Fumarate [periplasm] + 2 H+ [periplasm] → Fumarate [cytosol] + 2 H+ [cytosol] | several | - | - | -
FUMt2rpp: fumarate reversible transport via symport, periplasmatic | Fumarate [periplasm] + H+ [periplasm] ⇌ Fumarate [cytosol] + H+ [cytosol] | several | - | - | -
G6Ptex: D-Glucose 6-phosphate diffusion extracellular to periplasm | D-Glucose 6-phosphate [extracellular space] ⇌ D-Glucose 6-phosphate [periplasm] | several | - | - | -
G6Pt6_2pp: Glucose-6-phosphate transport via phosphate antiport, periplasmatic | D-Glucose 6-phosphate [periplasm] + 2 phosphate [cytosol] → D-Glucose 6-phosphate [cytosol] + 2 phosphate [periplasm] | several | - | - | -
GALCTN_Dtex: D-Galactonate diffusion extracellular to periplasm | D-Galactonate [extracellular space] ⇌ D-Galactonate [periplasm] | several | - | - | -
GALCTNt2rpp: D-galactonate transport via proton symport, reversible, periplasmatic | D-Galactonate [periplasm] + H+ [periplasm] ⇌ D-Galactonate [cytosol] + H+ [cytosol] | several | - | - | -
GALCT_Dtex: D-Galactarate diffusion extracellular to periplasm | D-Galactarate [extracellular space] ⇌ D-Galactarate [periplasm] | several | - | - | -
GALACtpp: galactarate transport in via proton symport, periplasmatic | D-Galactarate [periplasm] + H+ [periplasm] ⇌ D-Galactarate [cytosol] + H+ [cytosol] | several | - | - | -
GALTtex: galactitol diffusion extracellular to periplasm | galactitol [extracellular space] ⇌ galactitol [periplasm] | several | - | - | -
GALTptspp: Galactitol transport via PEP:Pyr PTS, periplasmatic | galactitol [periplasm] + Phosphoenolpyruvate [cytosol] → Galactitol 1-phosphate [cytosol] + Pyruvate [cytosol] | several | - | - | -
GALURt2rpp: galacturonate transport in via proton symport, periplasmatic | D-Galacturonate [cytosol] + H+ [cytosol] ⇌ D-Galacturonate [periplasm] + H+ [periplasm] | several | - | - | -
GALURtex: D-Galacturonate diffusion extracellular to periplasm | D-Galacturonate [extracellular space] ⇌ D-Galacturonate [periplasm] | several | - | - | -
GALtex: D-Galactose diffusion extracellular to periplasm | D-Galactose [extracellular space] ⇌ D-Galactose [periplasm] | several | - | - | -
GALabcpp: D-galactose transport via ABC system, periplasmatic | ATP [cytosol] + D-Galactose [periplasm] + H2O [cytosol] → ADP [cytosol] + D-Galactose [cytosol] + H+ [cytosol] + phosphate [cytosol] | several | 3.6.3.17 | - | -
GALt2_2pp: D-Galactose Transport via Proton Symport, periplasmatic | D-Galactose [periplasm] + 2 H+ [periplasm] ⇌ D-Galactose [cytosol] + 2 H+ [cytosol] | several | - | - | -
GAMtex: D-Glucosamine diffusion extracellular to periplasm | D-Glucosamine [extracellular space] ⇌ D-Glucosamine [periplasm] | several | - | - | -
GAMptspp: D-glucosamine transport via PEP:Pyr PTS, periplasmatic | D-Glucosamine [periplasm] + Phosphoenolpyruvate [cytosol] → D-Glucosamine 6-phosphate [cytosol] + Pyruvate [cytosol] | several | - | - | -
GAMt2rpp: glucosamine transport (proton symport), periplasmatic | D-Glucosamine [periplasm] + H+ [periplasm] ⇌ D-Glucosamine [cytosol] + H+ [cytosol] | several | - | - | -
GBBTNtpp: gamma-butyrobetaine transport, periplasmatic | gamma-butyrobetaine [cytosol] → gamma-butyrobetaine [periplasm] | several | - | - | -
GCALDtex: glycolaldehyde diffusion extracellular to periplasm | glycolaldehyde [extracellular space] ⇌ glycolaldehyde [periplasm] | several | - | - | -
GCALDtpp: Glycoaldehydye reversible transport, periplasmatic | glycolaldehyde [periplasm] ⇌ glycolaldehyde [cytosol] | several | - | - | -
GCHOLAtex: Glycocholate diffusion extracellular to periplasm | glycocholate [extracellular space] ⇌ glycocholate [periplasm] | several | - | - | -
GLCNtex: D-gluconate diffusion extracellular to periplasm | D-gluconate [extracellular space] ⇌ D-gluconate [periplasm] | several | - | - | -
GLCNt2rpp: D-gluconate transport via proton symport, reversible, periplasmatic | D-gluconate [periplasm] + H+ [periplasm] ⇌ D-gluconate [cytosol] + H+ [cytosol] | several | - | - | -
GLCRtex: D-glucarate(2-) diffusion extracellular to periplasm | D-glucarate(2-) [extracellular space] ⇌ D-glucarate(2-) [periplasm] | several | - | - | -
GLCRt2pp: glucarate transport in via proton symport, periplasmatic | D-glucarate(2-) [periplasm] + H+ [periplasm] ⇌ D-glucarate(2-) [cytosol] + H+ [cytosol] | several | - | - | -
GLCURtex: D-glucuronate diffusion extracellular to periplasm | D-glucuronate [extracellular space] ⇌ D-glucuronate [periplasm] | several | - | - | -
GLCURt2rpp: glucuronate transport in via proton symport, periplasmatic | D-glucuronate [periplasm] + H+ [periplasm] ⇌ D-glucuronate [cytosol] + H+ [cytosol] | several | - | - | -
GLC_Dtex: D-glucose diffusion extracellular to periplasm | D-glucose [extracellular space] ⇌ D-glucose [periplasm] | several | - | - | -
GLCabcpp: D-glucose transport via ABC system, periplasmatic | ATP [cytosol] + D-glucose [periplasm] + H2O [cytosol] → ADP [cytosol] + D-glucose [cytosol] + H+ [cytosol] + phosphate [cytosol] | several | 3.6.3.17 | - | -
GLCptspp: D-glucose transport via PEP:Pyr PTS, periplasmatic | D-glucose [periplasm] + Phosphoenolpyruvate [cytosol] → D-Glucose 6-phosphate [cytosol] + Pyruvate [cytosol] | several | - | - | -
GLCt2pp: D-glucose transport in via proton symport, periplasmatic | D-glucose [periplasm] + H+ [periplasm] → D-glucose [cytosol] + H+ [cytosol] | several | - | - | -
GLN_Ltex: L-glutamine diffusion extracellular to periplasm | L-glutamine [extracellular space] ⇌ L-glutamine [periplasm] | several | - | - | -
GLNabcpp: L-glutamine transport via ABC system, periplasmatic | ATP [cytosol] + L-glutamine [periplasm] + H2O [cytosol] → ADP [cytosol] + L-glutamine [cytosol] + H+ [cytosol] + phosphate [cytosol] | several | 3.6.3.21 | - | -
GLU_Ltex: L-glutamate diffusion extracellular to periplasm | L-glutamate [extracellular space] ⇌ L-glutamate [periplasm] | several | - | - | -
GLUabcpp: L-glutamate transport via ABC system, periplasmatic | ATP [cytosol] + L-glutamate [periplasm] + H2O [cytosol] → ADP [cytosol] + L-glutamate [cytosol] + H+ [cytosol] + phosphate [cytosol] | several | 3.6.3.21 | - | -
GLUt2rpp: L-glutamate transport via proton symport, reversible, periplasmatic | L-glutamate [periplasm] + H+ [periplasm] ⇌ L-glutamate [cytosol] + H+ [cytosol] | several | - | - | -
r1144pp: Major Facilitator (Mfs) Tcdb:2.A.18.6.3, periplasmatic | L-glutamate [periplasm] + Sodium [periplasm] → L-glutamate [cytosol] + Sodium [cytosol] | several | - | - | -
GLYASNtex: Glycyl-L-asparagine diffusion extracellular to periplasm | Glycyl-L-asparagine [extracellular space] ⇌ Glycyl-L-asparagine [periplasm] | several | - | - | -
GLYASNabcpp: Glycyl-L-asparagine transport via ABC system, periplasmatic | ATP [cytosol] + Glycyl-L-asparagine [periplasm] + H2O [cytosol] → ADP [cytosol] + Glycyl-L-asparagine [cytosol] + H+ [cytosol] + phosphate [cytosol] | several | - | - | -
GLYASPtex: Glycyl-L-aspartate diffusion extracellular to periplasm | Glycyl-L-aspartate [extracellular space] ⇌ Glycyl-L-aspartate [periplasm] | several | - | - | -
GLYASPabcpp: Glycyl-L-aspartate transport via ABC system, periplasmatic | ATP [cytosol] + Glycyl-L-aspartate [periplasm] + H2O [cytosol] → ADP [cytosol] + Glycyl-L-aspartate [cytosol] + H+ [cytosol] + phosphate [cytosol] | several | - | - | -
GLYBtex: glycine betaine diffusion extracellular to periplasm | glycine betaine [extracellular space] ⇌ glycine betaine [periplasm] | several | - | - | -
GLYBabcpp: Glycine betaine transport via ABC system, periplasmatic | ATP [cytosol] + glycine betaine [periplasm] + H2O [cytosol] → ADP [cytosol] + glycine betaine [cytosol] + H+ [cytosol] + phosphate [cytosol] | several | - | - | -